A KEGG organism pathway
Organism: Erythrobacter sp. KY5 (Prokaryotes > Bacteria > Alphaproteobacteria > Erythrobacter)
Genes are placed on KEGG's reference pathway by orthology. The organism may not use every step.
Only part of this genome's gene assignments is listed here.

## Reaction sequence 1
(1) UDP-glucose => UDP-glucuronate. UDP-glucose + H2O + 2 NAD+ <=> UDP-glucuronate + 2 NADH + 2 H+ (R00286, EC 1.1.1.22). Catalysed by UDPglucose 6-dehydrogenase: CD351_05545.
(2) UDP-glucuronate <=> UDP-D-galacturonate (R01385, EC 5.1.3.6). Catalysed by UDP-glucuronate 4-epimerase: CD351_01815.

Name of this pathway: Ascorbate and aldarate metabolism - Erythrobacter sp. KY5
KEGG pathway erk00053
Class: Metabolism > Carbohydrate metabolism

## Modules complete in this genome
* UDP-GlcA/GalA biosynthesis, UDP-Glc => UDP-GlcA => UDP-GalA (M00999)
